One subsystem of blankName (saracardoso/Metabolic_Models), a genome-scale metabolic model of Homo sapiens: 6 reactions and 3 genes.

reaction | equation | compartment | EC | gene rule | PMID
MAR08744 | H2O + thiamin-PP => H+ + Pi + thiamin-P | mitochondria | - | NTPCR | -
MAR04204 | ATP + thiamin => AMP + H+ + thiamin-PP | cytosol | 2.7.6.2 | TPK1 | -
MAR04206 | ATP + thiamin-PP => ADP + thiamin-PPP | cytosol | 2.7.6.2 | TPK1 | - Closed in the default model.
MAR04207 | H2O + thiamin-PPP => H+ + Pi + thiamin-PP | cytosol | 3.6.1.28 | THTPA | - Closed in the default model.
MAR04208 | H2O + thiamin-PP => H+ + Pi + thiamin-P | cytosol | 3.6.1.15 | NTPCR | -
MAR08748 | H2O + thiamin-P => Pi + thiamin | cytosol | - | - | - Closed in the default model.

Subsystem: Thiamine metabolism